818.1357 (emmamglass/ProbioticsAndWomensHealth): Benzoate degradation
Organism: Bacteroides thetaiotaomicron
4 reactions and 6 genes.
The model file names no subsystems; reactions are grouped by the subsystem or pathway that their identifiers have in BiGG, VMH, KEGG or MetaCyc, so a group may be only a fragment of its pathway.
Gene identifiers with a prefix, such as vbc:C5Q97_18630, appear to be sequence matches in KEGG and can belong to other species.

- 4-Carboxymuconolactone + H+ => 3-oxoadipate-enol-lactone + CO2 in the cytosol. 4-Carboxymuconolactone carboxy-lyase (EC 4.1.1.44), encoded by vbc:C5Q97_18630 or bth:BT_1393 or parc:CI960_07510 or vbc:C5Q97_20350.
- cis,cis-Muconate + H+ <=> (+)-Muconolactone in the cytosol. 2,5-Dihydro-5-oxofuran-2-acetate lyase (decyclizing) (EC 5.5.1.1), encoded by rop:ROP_20860.
- Catechol + O2 => 2-Hydroxymuconic semialdehyde + H+ in the cytosol. Catechol:oxygen 2,3-oxidoreductase(decyclizing) (EC 1.13.11.2), encoded by sdj:NCTC13534_00262.
- 3-Sulfocatechol + H2O + O2 => 2-Hydroxymuconate + 2 H+ + Sulfite in the cytosol. 2,3-dihydroxybenzenesulfonate 2,3-dioxygenase (EC 1.13.11.2), encoded by sdj:NCTC13534_00262.